Exchange and demand reactions in an organism or community that the file does not name
Subsystem of B_vulgatus_HM_720 (behzadk/ParaGEM), a genome-scale metabolic model of an organism or community that the file does not name. It holds 150 reactions.

Boundary reactions, extracellular space, both ways: D-Glucose; H2O; 2',3'-Cyclic AMP; 2',3'-Cyclic CMP; 2',3'-Cyclic GMP; 2',3'-Cyclic UMP; H+; 2-Phosphoglycolate; L-Leucine; L-Alanine; 4-Hydroxy-L-threonine; Chloride; L-Arabinose; 4-Aminobutanoate; Acetaldehyde; Acetate; Choline; Phosphate; Adenosine; Inosine; Ammonium; Adenine; L-Malate; L-Asparagine; D-Alanine; L-Glutamine; L-Arginine; Cys-Gly; Maltose; Maltotriose; Starch n=1200 repeat units (300 repeat units amylose, 900 repeat units amylopectin, corresponds to potatoe starch); Amylose (n=300 repeat units, alpha-1,4-glc); N-Acetyl-D-glucosamine(anhydrous)N-Acetylmuramic acid; D Arabinose; Fe3+; Ornithine; L-Aspartate; Arsenite; Arsenate; Potassium; L-Proline; Methanol; Butyrate (n-C4:0); Calcium; Cellulose (n=6 repeating units); Choline sulfate; L-Citrulline; Magnesium; Mn2+; Co2+; Zinc; Succinate; Formate; CO2; Core oligosaccharide lipid A; Cytosine; Cu2+; L-Glutamate; Cytidine; Deoxyadenosine; Deoxyinosine; Decanoate (n-C10:0); Deoxycytidine; Deoxyguanosine; Dihydroxyacetone; D-Lactate; Deoxyribose; Deoxyuridine; D-Galacturonate; Hexadecenoate (n-C16:1); Tetradecanoate (n-C14:0); Ethanolamine; Ethanol; H2; Fe2+; Enterochelin; Fe-enterobactin; L-Fucose; Fumarate; D-Galactose; Beta D-Galactose; L-Galactonate; Galactitol; D-Glucosamine; Reduced glutathione; D-Glucuronate; Beta-1,3/1,4-glucan (Barley, n=6, Glc beta1->3,4 Glc); Beta-1,3/1,4-glucan (Barley, n=4, Glc beta1->3,4 Glc); Glycolate; Glycogen (n=1500 repeat units) (glc alpha 1,4/6 glc); Glycerol; 4-Amino-4-deoxy-L-arabinose modified core oligosaccharide lipid A (G. metallireducens, variant 2); Guanosine; Oxidized glutathione; Hydrogen peroxide; Guanine; Hydrogen sulfide; 4-Hydroxyphenylacetate; Hypoxanthine; L-Isoleucine; Myo-Inositol; Alpha L Arabinan; Lactose; L-alanine-L-glutamate; L-Lactate; Laminaribiose; Laminarin (n=30 repeat units, beta -1,3 glc); L-Lyxose; Maltohexaose; Maltotetraose; Mannotetraose; L-Methionine; L-Methionine Sulfoxide; L-methionine-R-sulfoxide; Undecaprenyl-diphospho-N-acetylmuramoyl-(N-acetylglucosamine)-L-ala-D-glu-meso-2,6-diaminopimeloyl-D-ala-D-ala; Nitrous oxide; Nitrite; Nitrate; Nitric oxide; Uridine; (O16 antigen)x4 core oligosaccharide lipid A; Octanoate (n-C8:0); Phenylacetic acid; (R)-Pantothenate; Propionate (n-C3:0); L-Prolinylglycine; Putrescine; Pullulan (n=1200 repeat units, alpha-1,4 and alph-1,6 bounds); Pyruvate; Sulfate; L-Valine; Raffinose; Ribitol; Spermidine; D-Ribose; L-Rhamnose; Sulfur; D-tartrate; Thymidine; Toluene; Xanthine; Xanthosine; Xylan (4 backbone units, 1 glcur side chain); Xylotriose; D-Xylose; Xylobiose.

Boundary reactions, cytosol, leaves the system: 4-Hydroxy-benzyl alcohol; 5'-deoxyribose; 4-hydroxy-5-methyl-3(2H)-furanone; Lipoate (protein bound).